Pyrimidine metabolism in an organism or community that the file does not name
Subsystem of XR_BR (itsamit/BovineGut), a genome-scale metabolic model of an organism or community that the file does not name. It holds 68 reactions and 63 genes.
The model file names no subsystems; reactions are grouped by the subsystem or pathway that their identifiers have in BiGG, VMH, KEGG or MetaCyc, so a group may be only a fragment of its pathway.

1. ATP:CMP phosphotransferase (rxn00364_c0br), EC 2.7.4.14, 2.7.4.25
   CMP + ATP + H+ <=> CDP + ADP  (c0br)
   Genes: fig|6666666.1104739.peg.295

2. ATP CDP phosphotransferase (rxn00409_c0br), EC 2.7.4.6
   CDP + ATP => CTP + ADP  (c0br)
   Genes: unknown gene

3. 2 Deoxyuridine 5 triphosphate oxydized thioredoxin 2 oxidoreductase (rxn05235_c0br), EC 1.17.4.2
   trdrd + CTP => dCTP + trdox + H2O  (c0br)
   Genes: fig|6666666.1104739.peg.1235

4. NADPH oxidized thioredoxin oxidoreductase (rxn05289_c0br), EC 1.6.4.5, 1.8.1.9
   NADPH + H+ + trdox <=> NADP + trdrd  (c0br)
   Genes: fig|6666666.1104739.peg.1127

5. 2 Deoxyuridine 5 triphosphate oxydized thioredoxin 2 oxidoreductase (rxn05236_c0br), EC 1.17.4.2
   UTP + trdrd => dUTP + H2O + trdox  (c0br)
   Genes: fig|6666666.1104739.peg.1235

6. dUTP nucleotidohydrolase (rxn01519_c0br), EC 3.6.1.19, 3.6.1.23
   H2O + dUTP => PPi + 2 H+ + dUMP  (c0br)
   Genes: fig|6666666.1104739.peg.471 or fig|6666666.1104739.peg.400

7. ATP dUMP phosphotransferase (rxn01517_c0br), EC 2.7.4.4, 2.7.4.9
   dUMP + ATP + H+ <=> dUDP + ADP  (c0br)
   Genes: fig|6666666.1104739.peg.264 or fig|6666666.1104739.peg.797

8. 5,10-Methylenetetrahydrofolate:dUMP C-methyltransferase (rxn01520_c0br), EC 2.1.1.45
   5-10-Methylenetetrahydrofolate + dUMP <=> dTMP + Dihydrofolate  (c0br)
   Genes: fig|6666666.1104739.peg.877

9. ATP:dTMP phosphotransferase (rxn01513_c0br), EC 2.7.4.12, 2.7.4.13, 2.7.4.9
   dTMP + ATP + H+ <=> ADP + dTDP  (c0br)
   Genes: fig|6666666.1104739.peg.1026

10. UTP:ammonia ligase(ADP-forming) (rxn00410_c0br), EC 6.3.4.2
   ATP + NH3 + UTP <=> ADP + Phosphate + CTP + 2 H+  (c0br)
   Genes: fig|6666666.1104739.peg.180 or fig|6666666.1104739.peg.316

11. CTP diphosphohydrolase (diphosphate-forming) (rxn00367_c0br), EC 3.6.1.-, 3.6.1.65, 3.6.1.8
   H2O + CTP => PPi + CMP + 2 H+  (c0br)

12. ATP dCMP phosphotransferase (rxn01219_c0br), EC 2.7.4.14, 2.7.4.25
   dCMP + ATP + H+ <=> dCDP + ADP  (c0br)
   Genes: fig|6666666.1104739.peg.295

13. (S)-Dihydroorotate amidohydrolase (rxn01465_c0br), EC 3.5.2.3
   S-Dihydroorotate + H2O <=> N-Carbamoyl-L-aspartate + H+  (c0br)
   Genes: fig|6666666.1104739.peg.243

14. UTP L glutamine amido ligase ADP forming (rxn00412_c0br), EC 6.3.4.2
   H2O + ATP + L-Glutamine + UTP => ADP + Phosphate + L-Glutamate + CTP + 2 H+  (c0br)
   Genes: fig|6666666.1104739.peg.180 or fig|6666666.1104739.peg.316

15. hydrogen carbonate L glutamine amido ligase ADP forming carbamate phosphorylating (rxn00414_c0br), EC 6.3.5.5
   H2O + 2 ATP + L-Glutamine + H2CO3 => 2 ADP + Phosphate + L-Glutamate + 2 H+ + Carbamoylphosphate  (c0br)
   Genes: (fig|6666666.1104739.peg.795) and (fig|6666666.1104739.peg.794)

16. Carbamoyl-phosphate:L-aspartate carbamoyltransferase (rxn01018_c0br), EC 2.1.3.2
   L-Aspartate + Carbamoylphosphate => Phosphate + H+ + N-Carbamoyl-L-aspartate  (c0br)
   Genes: fig|6666666.1104739.peg.241 or fig|6666666.1104739.peg.242

17. Deoxycytidine aminohydrolase (rxn01800_c0br), EC 3.5.4.14, 3.5.4.5
   Deoxycytidine + H2O + H+ => Deoxyuridine + NH3  (c0br)
   Genes: fig|6666666.1104739.peg.141

18. Cytidine-5'-monophosphate phosphohydrolase (rxn00363_c0br), EC 3.1.3.5, 3.1.3.91
   H2O + CMP <=> Phosphate + Cytidine  (c0br)

19. ITP:cytidine 5'-phosphotransferase (rxn00707_c0br), EC 2.7.1.48
   Cytidine + ITP <=> CMP + H+ + IDP  (c0br)
   Genes: fig|6666666.1104739.peg.295

20. Cytidine aminohydrolase (rxn01368_c0br), EC 3.5.4.5
   H2O + H+ + Cytidine => Uridine + NH3  (c0br)
   Genes: fig|6666666.1104739.peg.141

21. Cytidine:orthophosphate alpha-D-ribosyltransferase (rxn01648_c0br), EC 2.4.2.2
   Phosphate + Cytidine <=> Ribose 1-phosphate + Cytosine  (c0br)

22. Cytosine aminohydrolase (rxn00717_c0br), EC 3.5.4.1
   H2O + H+ + Cytosine => NH3 + Uracil  (c0br)

23. UMP diphosphate phospho alpha D ribosyltransferase (rxn00711_c0br), EC 2.4.2.9
   Uracil + PRPP => PPi + H+ + UMP  (c0br)
   Genes: (fig|6666666.1104739.peg.1057) and unknown gene

24. ATP UMP phosphotransferase (rxn00119_c0br), EC 2.7.4.14, 2.7.4.22, 2.7.4.4
   ATP + H+ + UMP <=> ADP + UDP  (c0br)
   Genes: fig|6666666.1104739.peg.264 or fig|6666666.1104739.peg.930 or fig|6666666.1104739.peg.797

25. (S)-dihydroorotate:NAD+ oxidoreductase (rxn01361_c0br), EC 1.3.1.14, 1.3.3.2
   NAD + S-Dihydroorotate <=> NADH + H+ + Orotate  (c0br)

26. Orotidine 5 phosphate diphosphate phospho alpha D ribosyl transferase (rxn01362_c0br), EC 2.4.2.10
   Orotate + PRPP => PPi + H+ + Orotidylic acid  (c0br)
   Genes: fig|6666666.1104739.peg.247 or fig|6666666.1104739.peg.768

27. orotidine 5 phosphate carboxy lyase UMP forming (rxn00710_c0br), EC 4.1.1.23
   Orotidylic acid + H+ => UMP + CO2  (c0br)
   Genes: fig|6666666.1104739.peg.796 or fig|6666666.1104739.peg.244

28. ATP:CMP phosphotransferase (rxn00364_c0pr), EC 2.7.4.14, 2.7.4.25
   ATP + CMP + H+ <=> ADP + CDP  (c0pr)
   Genes: fig|6666666.670881.peg.1924 or fig|6666666.670881.peg.854 or fig|6666666.670881.peg.171 or fig|6666666.670881.peg.2546 or fig|6666666.670881.peg.614

29. ATP dCMP phosphotransferase (rxn01219_c0pr), EC 2.7.4.14, 2.7.4.25
   dCMP + ATP + H+ <=> dCDP + ADP  (c0pr)
   Genes: fig|6666666.670881.peg.854 or fig|6666666.670881.peg.1924 or fig|6666666.670881.peg.614 or fig|6666666.670881.peg.171 or fig|6666666.670881.peg.2546

30. 2'-Deoxycytidine 5'-monophosphate phosphohydrolase (rxn01218_c0pr), EC 3.1.3.-, 3.1.3.5
   H2O + dCMP => Deoxycytidine + Phosphate  (c0pr)
   Genes: fig|6666666.670881.peg.1755 or fig|6666666.670881.peg.1379 or fig|6666666.670881.peg.2023 or fig|6666666.670881.peg.2024

31. Deoxycytidine aminohydrolase (rxn01800_c0pr), EC 3.5.4.14, 3.5.4.5
   H2O + H+ + Deoxycytidine => NH3 + Deoxyuridine  (c0pr)
   Genes: fig|6666666.670881.peg.1030 or fig|6666666.670881.peg.1218

32. ATP:deoxyuridine 5'-phosphotransferase (rxn01518_c0pr), EC 2.7.1.21
   ATP + Deoxyuridine <=> ADP + H+ + dUMP  (c0pr)
   Genes: fig|6666666.670881.peg.1967

33. dCTP aminohydrolase (dUMP-forming) (rxn05059_c0pr), EC 3.5.4.30
   2 H2O + dCTP <=> PPi + NH3 + H+ + dUMP  (c0pr)
   Genes: fig|6666666.670881.peg.1030

34. ATP dUMP phosphotransferase (rxn01517_c0pr), EC 2.7.4.4, 2.7.4.9
   ATP + H+ + dUMP <=> dUDP + ADP  (c0pr)
   Genes: fig|6666666.670881.peg.1994 or fig|6666666.670881.peg.2665

35. 2 Deoxyuridine 5 monophosphate phosphohydrolase (rxn01521_c0pr), EC 3.1.3.5
   H2O + dUMP => Phosphate + Deoxyuridine  (c0pr)
   Genes: fig|6666666.670881.peg.2024 or fig|6666666.670881.peg.2023 or fig|6666666.670881.peg.1379 or fig|6666666.670881.peg.1755

36. deoxyuridine:orthophosphate 2-deoxy-D-ribosyltransferase (rxn01799_c0pr), EC 2.4.2.1, 2.4.2.23, 2.4.2.3
   Phosphate + Deoxyuridine <=> Uracil + deoxyribose-1-phosphate  (c0pr)
   Genes: fig|6666666.670881.peg.2109 or fig|6666666.670881.peg.718 or fig|6666666.670881.peg.310

37. UMP diphosphate phospho alpha D ribosyltransferase (rxn00711_c0pr), EC 2.4.2.9
   Uracil + PRPP => PPi + H+ + UMP  (c0pr)
   Genes: fig|6666666.670881.peg.2380 and unknown gene

38. Uridine 5'-monophosphate phosphohydrolase (rxn00708_c0pr), EC 3.1.3.5
   H2O + UMP => Uridine + Phosphate  (c0pr)
   Genes: fig|6666666.670881.peg.1755 or fig|6666666.670881.peg.1379 or fig|6666666.670881.peg.2023 or fig|6666666.670881.peg.2024

39. GTP:uridine 5'-phosphotransferase (rxn00713_c0pr), EC 2.7.1.48
   GTP + Uridine <=> GDP + H+ + UMP  (c0pr)
   Genes: fig|6666666.670881.peg.1412

40. ATP UMP phosphotransferase (rxn00119_c0pr), EC 2.7.4.14, 2.7.4.22, 2.7.4.4
   ATP + H+ + UMP <=> ADP + UDP  (c0pr)
   Genes: fig|6666666.670881.peg.1994 or fig|6666666.670881.peg.3003 or fig|6666666.670881.peg.2665

41. ATP:uridine 5'-phosphotransferase (rxn00709_c0pr), EC 2.7.1.48
   ATP + Uridine <=> ADP + H+ + UMP  (c0pr)
   Genes: fig|6666666.670881.peg.1412

42. ITP:uridine 5'-phosphotransferase (rxn00715_c0pr), EC 2.7.1.48
   ITP + Uridine <=> H+ + IDP + UMP  (c0pr)
   Genes: fig|6666666.670881.peg.1412

43. ITP:cytidine 5'-phosphotransferase (rxn00707_c0pr), EC 2.7.1.48
   ITP + Cytidine <=> CMP + H+ + IDP  (c0pr)
   Genes: fig|6666666.670881.peg.171 or fig|6666666.670881.peg.2546 or fig|6666666.670881.peg.614 or fig|6666666.670881.peg.1924 or fig|6666666.670881.peg.854

44. 5,10-Methylenetetrahydrofolate:dUMP C-methyltransferase (rxn01520_c0pr), EC 2.1.1.45
   5-10-Methylenetetrahydrofolate + dUMP => dTMP + Dihydrofolate  (c0pr)
   Genes: fig|6666666.670881.peg.1347

45. Thymidylate 5'-phosphohydrolase (rxn01145_c0pr), EC 3.1.3.35, 3.1.3.5
   dTMP + H2O => Phosphate + Thymidine  (c0pr)
   Genes: fig|6666666.670881.peg.2024 or fig|6666666.670881.peg.1755 or fig|6666666.670881.peg.1379 or fig|6666666.670881.peg.2023

46. ATP:thymidine 5'-phosphotransferase (rxn01143_c0pr), EC 2.7.1.21
   ATP + Thymidine <=> ADP + H+ + dTMP  (c0pr)
   Genes: fig|6666666.670881.peg.1967

47. ATP:dTMP phosphotransferase (rxn01513_c0pr), EC 2.7.4.12, 2.7.4.13, 2.7.4.9
   dTMP + H+ + ATP => ADP + dTDP  (c0pr)
   Genes: unknown gene

48. 5 10 Methylenetetrahydrofolate deoxycytidylate 5 hydroxymethyltransferase (rxn01223_c0pr), EC 2.1.2.8
   H2O + 5-10-Methylenetetrahydrofolate + dCMP <=> Tetrahydrofolate + 5-Hydroxymethyldeoxycytidylate  (c0pr)
   Genes: fig|6666666.670881.peg.2317

49. dCMP aminohydrolase (rxn01217_c0pr), EC 3.5.4.12
   H2O + H+ + dCMP => dUMP + NH3  (c0pr)
   Genes: fig|6666666.670881.peg.192

50. (S)-Dihydroorotate amidohydrolase (rxn01465_c0pr), EC 3.5.2.3
   S-Dihydroorotate + H2O <=> N-Carbamoyl-L-aspartate + H+  (c0pr)
   Genes: fig|6666666.670881.peg.1703

51. 2',3'-Cyclic CMP 3'-nucleotidohydrolase (rxn02762_c0pr), EC 3.1.4.16
   2',3'-Cyclic CMP + H2O => 3'-CMP + H+  (c0pr)
   Genes: fig|6666666.670881.peg.1379

52. Cytidine-5'-monophosphate phosphohydrolase (rxn00363_c0pr), EC 3.1.3.5, 3.1.3.91
   H2O + CMP => Phosphate + Cytidine  (c0pr)
   Genes: fig|6666666.670881.peg.2024 or fig|6666666.670881.peg.2023 or fig|6666666.670881.peg.1379 or fig|6666666.670881.peg.1755

53. GTP:cytidine 5'-phosphotransferase (rxn00369_c0pr), EC 2.7.1.-, 2.7.1.48
   GTP + Cytidine <=> GDP + CMP + H+  (c0pr)
   Genes: fig|6666666.670881.peg.1412

54. ATP:cytidine 5'-phosphotransferase (rxn00365_c0pr), EC 2.7.1.-, 2.7.1.213, 2.7.1.48
   ATP + Cytidine <=> ADP + CMP + H+  (c0pr)
   Genes: fig|6666666.670881.peg.1412

55. UTP:cytidine 5'-phosphotransferase (rxn00368_c0pr), EC 2.7.1.48
   UTP + Cytidine <=> UDP + CMP + H+  (c0pr)
   Genes: fig|6666666.670881.peg.1412

56. Cytidine aminohydrolase (rxn01368_c0pr), EC 3.5.4.5
   H2O + H+ + Cytidine => NH3 + Uridine  (c0pr)
   Genes: fig|6666666.670881.peg.1030 or fig|6666666.670881.peg.1218

57. 2',3'-Cyclic UMP 3'-nucleotidohydrolase (rxn02522_c0pr), EC 3.1.4.16
   2',3'-Cyclic UMP + H2O => 3'-UMP + H+  (c0pr)
   Genes: fig|6666666.670881.peg.1379

58. UTP L glutamine amido ligase ADP forming (rxn00412_c0pr), EC 6.3.4.2
   H2O + ATP + L-Glutamine + UTP => ADP + Phosphate + L-Glutamate + CTP + 2 H+  (c0pr)
   Genes: fig|6666666.670881.peg.2076 or fig|6666666.670881.peg.2306

59. 2 Deoxyuridine 5 triphosphate oxydized thioredoxin 2 oxidoreductase (rxn05235_c0pr), EC 1.17.4.2
   trdrd + CTP => dCTP + trdox + H2O  (c0pr)
   Genes: fig|6666666.670881.peg.2985 or fig|6666666.670881.peg.1437

60. NADPH oxidized thioredoxin oxidoreductase (rxn05289_c0pr), EC 1.6.4.5, 1.8.1.9
   NADPH + H+ + trdox <=> NADP + trdrd  (c0pr)
   Genes: fig|6666666.670881.peg.1417

61. 2 Deoxyuridine 5 triphosphate oxydized thioredoxin 2 oxidoreductase (rxn05236_c0pr), EC 1.17.4.2
   UTP + trdrd => dUTP + H2O + trdox  (c0pr)
   Genes: fig|6666666.670881.peg.1437 or fig|6666666.670881.peg.2985

62. dUTP nucleotidohydrolase (rxn01519_c0pr), EC 3.6.1.19, 3.6.1.23
   H2O + dUTP => PPi + 2 H+ + dUMP  (c0pr)
   Genes: fig|6666666.670881.peg.3054 or fig|6666666.670881.peg.1929

63. UTP:ammonia ligase(ADP-forming) (rxn00410_c0pr), EC 6.3.4.2
   ATP + NH3 + UTP <=> ADP + Phosphate + CTP + 2 H+  (c0pr)
   Genes: fig|6666666.670881.peg.2076 or fig|6666666.670881.peg.2306

64. hydrogen carbonate L glutamine amido ligase ADP forming carbamate phosphorylating (rxn00414_c0pr), EC 6.3.5.5
   H2CO3 + H2O + 2 ATP + L-Glutamine => 2 ADP + Phosphate + L-Glutamate + 2 H+ + Carbamoylphosphate  (c0pr)
   Genes: (fig|6666666.670881.peg.922 or fig|6666666.670881.peg.1085) and fig|6666666.670881.peg.923

65. Carbamoyl-phosphate:L-aspartate carbamoyltransferase (rxn01018_c0pr), EC 2.1.3.2
   L-Aspartate + Carbamoylphosphate => Phosphate + H+ + N-Carbamoyl-L-aspartate  (c0pr)
   Genes: fig|6666666.670881.peg.652 or fig|6666666.670881.peg.651

66. S dihydroorotate NAD plus oxidoreductase (rxn01361_c0pr), EC 1.3.1.14, 1.3.3.2
   S-Dihydroorotate + NAD => NADH + H+ + Orotate  (c0pr)
   Genes: unknown gene

67. Orotidine 5 phosphate diphosphate phospho alpha D ribosyl transferase (rxn01362_c0pr), EC 2.4.2.10
   Orotate + PRPP => PPi + H+ + Orotidylic acid  (c0pr)
   Genes: fig|6666666.670881.peg.2505 or fig|6666666.670881.peg.568 or fig|6666666.670881.peg.2077

68. orotidine 5 phosphate carboxy lyase UMP forming (rxn00710_c0pr), EC 4.1.1.23
   Orotidylic acid + H+ => UMP + CO2  (c0pr)
   Genes: fig|6666666.670881.peg.732

Genes: fig|6666666.1104739.peg.295, fig|6666666.1104739.peg.1235, fig|6666666.1104739.peg.796, fig|6666666.1104739.peg.244, fig|6666666.1104739.peg.247, fig|6666666.1104739.peg.768, fig|6666666.1104739.peg.243, fig|6666666.1104739.peg.1057, fig|6666666.1104739.peg.180, fig|6666666.1104739.peg.316, fig|6666666.1104739.peg.241, fig|6666666.1104739.peg.242, fig|6666666.1104739.peg.795, fig|6666666.1104739.peg.794, fig|6666666.1104739.peg.264, fig|6666666.1104739.peg.797, fig|6666666.1104739.peg.141, fig|6666666.1104739.peg.930, fig|6666666.1104739.peg.471, fig|6666666.1104739.peg.400, fig|6666666.1104739.peg.1026, fig|6666666.1104739.peg.1127, fig|6666666.1104739.peg.877, fig|6666666.670881.peg.1924, fig|6666666.670881.peg.854, fig|6666666.670881.peg.171, fig|6666666.670881.peg.2546, fig|6666666.670881.peg.614, fig|6666666.670881.peg.1755, fig|6666666.670881.peg.1379, fig|6666666.670881.peg.2023, fig|6666666.670881.peg.2024, fig|6666666.670881.peg.2985, fig|6666666.670881.peg.1437, fig|6666666.670881.peg.732, fig|6666666.670881.peg.2317, fig|6666666.670881.peg.192, fig|6666666.670881.peg.2505, fig|6666666.670881.peg.568, fig|6666666.670881.peg.2077, fig|6666666.670881.peg.1703, fig|6666666.670881.peg.1412, fig|6666666.670881.peg.1967, fig|6666666.670881.peg.2380, fig|6666666.670881.peg.2076, fig|6666666.670881.peg.2306, fig|6666666.670881.peg.652, fig|6666666.670881.peg.651, fig|6666666.670881.peg.922, fig|6666666.670881.peg.1085, fig|6666666.670881.peg.923, fig|6666666.670881.peg.1030, fig|6666666.670881.peg.1994, fig|6666666.670881.peg.2665, fig|6666666.670881.peg.1218, fig|6666666.670881.peg.3003, fig|6666666.670881.peg.2109, fig|6666666.670881.peg.718, fig|6666666.670881.peg.310, fig|6666666.670881.peg.3054, fig|6666666.670881.peg.1929, fig|6666666.670881.peg.1417, fig|6666666.670881.peg.1347